iPiccel954_patched (pnnl/p_celeri_GEM): Nucleotide metabolism
Organism: an organism or community that the file does not name
132 reactions and 83 genes.

1. ATP:adenylylsulfate 3'-phosphotransferase, chloroplast (AASPh), EC 2.7.1.25
   Adenosine 5'-phosphosulfate + ATP → ADP + 3'-Phosphoadenylyl sulfate  (chloroplast)
   Genes: GENE4065152

2. ATP:adenylylsulfate 3'-phosphotransferase, mitochondria (AASPm), EC 2.7.1.25
   Adenosine 5'-phosphosulfate + ATP → ADP + 3'-Phosphoadenylyl sulfate  (mitochondrion)
   Genes: GENE4065152

3. adenosine_deaminase (ADNDA), EC 3.5.4.4
   Adenosine + H2O → Inosine + Ammonium  (cytosol)

4. Inosine_ribohydrolase (ISRH), EC 3.2.2.1, 3.2.2.2, 3.2.2.8
   H2O + Inosine → Hypoxanthine + D-Ribose  (cytosol)
   Genes: GENE4063430 or GENE4063430

5. hypoxanthine_phosphoribosyltransferase (HPRT), EC 2.4.2.8
   Hypoxanthine + 5-Phospho-alpha-D-ribose 1-diphosphate → IMP + Diphosphate  (cytosol)
   Genes: GENE4063667 or NF or GENE4063667

6. Adenylosuccinate_synthase (ADSS), EC 6.3.4.4
   L-Aspartate + GTP + IMP → N6-(1,2-Dicarboxyethyl)-AMP + GDP + Phosphate  (cytosol)
   Genes: GENE4063702

7. N6-(1,2-dicarboxyethyl)AMP AMP-lyase (fumarate-forming) (AAL(fum))
   N6-(1,2-Dicarboxyethyl)-AMP → AMP + Fumarate  (cytosol) Closed in the default model.

8. 1-(5'-Phosphoribosyl)-5-amino-4-(N-succinocarboxamide)-imidazole_AMP-lyase (AIAL), EC 4.3.2.2
   (S)-2-[5-Amino-1-(5-phospho-D-ribosyl)imidazole-4-carboxamido]succinate ⇌ 5-Amino-1-(5-Phospho-D-ribosyl)imidazole-4-carboxamide + Fumarate  (cytosol)
   Genes: GENE4067021 or GENE4067021

9. phosphoribosylaminoimidazolecarboxamide_formyltransferase (FPAIF), EC 2.1.2.3
   10-Formyltetrahydrofolate + 5-Amino-1-(5-Phospho-D-ribosyl)imidazole-4-carboxamide ⇌ 5-Formamido-1-(5-phospho-D-ribosyl)imidazole-4-carboxamide + 5,6,7,8-Tetrahydrofolate  (cytosol)
   Genes: GENE4064562

10. IMP_cyclohydrolase (ICH), EC 2.1.2.3, 3.5.4.10
   5-Formamido-1-(5-phospho-D-ribosyl)imidazole-4-carboxamide ⇌ H2O + IMP  (cytosol)
   Genes: GENE4064562

11. IMP-5'-nucleotidase (I5NT), EC 3.1.3.5, 3.1.3.99
   H2O + IMP → Inosine + Phosphate  (cytosol)
   Genes: GENE4063844 or GENE4067780 or GENE4067780 or GENE4063844

12. IMP_dehydrogenase (IMPD), EC 1.1.1.205
   H2O + IMP + NAD+ → NADH + Xanthosine 5'-phosphate  (cytosol)
   Genes: GENE4063300

13. GMP synthase, cytosol (GMPS), EC 6.3.5.2
   ATP + Ammonium + Xanthosine 5'-phosphate → AMP + GMP + Diphosphate  (cytosol)
   Genes: GENE4063673

14. GMP-5'-nucleotidase (GMP5N), EC 3.1.3.5
   GMP + H2O → Guanosine + Phosphate  (cytosol)
   Genes: GENE4063844 or GENE4067780 or GENE4067780 or GENE4063844

15. ribosylpyrimidine_nucleosidase (RSPN), EC 3.2.2.1, 3.2.2.8
   Guanosine + H2O → Guanine + D-Ribose  (cytosol)
   Genes: GENE4063430 or GENE4063430

16. GMP:diphosphate_5-phospho-alpha-D-ribosyltransferase (GPAR), EC 2.4.2.22, 2.4.2.7, 2.4.2.8
   Guanine + 5-Phospho-alpha-D-ribose 1-diphosphate → GMP + Diphosphate  (cytosol)
   Genes: GENE4063444 or GENE4063667 or NF or GENE4063667

17. guanine_deaminase (GUAD), EC 3.5.4.3
   Guanine + H2O → Ammonium + Xanthine  (cytosol)
   Genes: GENE4063165

18. xanthine_dehydrogenase (XNDH), EC 1.17.1.4
   H2O + NAD+ + Xanthine → NADH + Urate  (cytosol)
   Genes: GENE4065724

19. XMP:pyrophosphate_phosphoribosyltransferase (XPPRT), EC 2.4.2.22, 2.4.2.8
   5-Phospho-alpha-D-ribose 1-diphosphate + Xanthine → Diphosphate + Xanthosine 5'-phosphate  (cytosol)
   Genes: GENE4063667 or NF or GENE4063667

20. XMP-5'-nucleotidase (X5NT), EC 3.1.3.5
   H2O + Xanthosine 5'-phosphate → Phosphate + Xanthosine  (cytosol)
   Genes: GENE4063844 or GENE4067780 or GENE4067780 or GENE4063844

21. Xanthosine_ribohydrolase (XTSNRH), EC 3.2.2.1
   H2O + Xanthosine → D-Ribose + Xanthine  (cytosol)
   Genes: GENE4063430 or GENE4063430

22. GMP_synthase (GMPS2), EC 6.3.5.2
   ATP + L-Glutamine + H2O + Xanthosine 5'-phosphate → AMP + L-Glutamate + GMP + Diphosphate  (cytosol)
   Genes: GENE4063673

23. xanthine_dehydrogenase (XANDH), EC 1.17.1.4
   H2O + Hypoxanthine + NAD+ → NADH + Xanthine  (cytosol)
   Genes: GENE4065724

24. adenosine kinase, mitochondria (ADNKm), EC 2.7.1.20, 2.7.1.74
   Adenosine + ATP → ADP + AMP  (mitochondrion)
   Genes: GENE4064552

25. ADP-apyrase (ADPA), EC 3.1.3.2, 3.6.1.15, 3.6.1.5, 3.6.1.53, 3.6.1.9
   ADP + H2O → AMP + Phosphate  (cytosol)
   Genes: GENE4062890 or GENE4062890 or NF or GENE4062890

26. Adenosine_ribohydrolase (ADRH), EC 3.2.2.1, 3.2.2.7, 3.2.2.8
   Adenosine + H2O → Adenine + D-Ribose  (cytosol)
   Genes: GENE4063430 or GENE4063430

27. AMP:diphosphate_phospho-D-ribosyltransferase (APPRT), EC 2.4.2.7, 2.4.2.8
   Adenine + 5-Phospho-alpha-D-ribose 1-diphosphate → AMP + Diphosphate  (cytosol)
   Genes: GENE4063444 or GENE4063667 or NF or GENE4063667

28. adenylosuccinate synthase, chloroplast (ADSSh), EC 6.3.4.4
   L-Aspartate + GTP + IMP → N6-(1,2-Dicarboxyethyl)-AMP + GDP + Phosphate  (chloroplast)
   Genes: GENE4063702

29. AMP_deaminase (AMPD), EC 3.5.4.17, 3.5.4.6
   AMP + H2O → IMP + Ammonium  (cytosol)
   Genes: GENE4067201

30. ADP-ribose_diphosphatase (ARDP), EC 3.6.1.13
   ADPribose + H2O → AMP + alpha-D-Ribose 5-phosphate  (cytosol)
   Genes: NF or GENE4064885 or GENE4064885 or GENE4067956 or NF or GENE4067184 or GENE4067149 or GENE4064810 or GENE4069529 or GENE4067169

31. ribose-phosphate_diphosphokinase (R5PDP), EC 2.7.6.1
   ATP + alpha-D-Ribose 5-phosphate → AMP + 5-Phospho-alpha-D-ribose 1-diphosphate  (cytosol)
   Genes: GENE4062248 or GENE4062717

32. 5-phosphoribosylamine:diphosphate phospho-alpha-D-ribosyltransferase (glutamate-amidating) (PRDPAR), EC 2.4.2.14
   L-Glutamine + H2O + 5-Phospho-alpha-D-ribose 1-diphosphate → L-Glutamate + Diphosphate + 5-Phospho-beta-D-ribosylamine  (cytosol)
   Genes: GENE4066954

33. phosphoribosylamine---glycine_ligase (PPRGL), EC 6.3.4.13
   ATP + Glycine + 5-Phospho-beta-D-ribosylamine → ADP + N1-(5-Phospho-D-ribosyl)glycinamide + Phosphate  (cytosol)
   Genes: GENE4065909 or GENE4065909

34. phosphoribosylglycinamide formyltransferase, cytosol (FPGFT), EC 2.1.2.2
   10-Formyltetrahydrofolate + N1-(5-Phospho-D-ribosyl)glycinamide → N2-Formyl-N1-(5-phospho-D-ribosyl)glycinamide + 5,6,7,8-Tetrahydrofolate  (cytosol)
   Genes: GENE4063199

35. phosphoribosylformylglycinamidine_synthase (PRFGS), EC 6.3.5.3
   ATP + N2-Formyl-N1-(5-phospho-D-ribosyl)glycinamide + L-Glutamine + H2O → ADP + 2-(Formamido)-N1-(5-phospho-D-ribosyl)acetamidine + L-Glutamate + Phosphate  (cytosol)
   Genes: GENE4066200

36. phosphoribosylformylglycinamidine_cyclo-ligase (PRFGCL), EC 6.3.3.1
   ATP + 2-(Formamido)-N1-(5-phospho-D-ribosyl)acetamidine → ADP + 5-amino-1-(5-phospho-D-ribosyl)imidazole + Phosphate  (cytosol)
   Genes: GENE4068263

37. phosphoribosylaminoimidazole carboxylase, cytosol (PRAIC), EC 4.1.1.21
   5-amino-1-(5-phospho-D-ribosyl)imidazole + CO2 ⇌ 5-amino-1-(5-phospho-D-ribosyl)imidazole-4-carboxylate  (cytosol)
   Genes: GENE4067423

38. phosphoribosylaminoimidazolesuccinocarboxamide synthase, cytosol (PRAIS), EC 6.3.3.1
   5-amino-1-(5-phospho-D-ribosyl)imidazole-4-carboxylate + L-Aspartate + ATP → (S)-2-[5-Amino-1-(5-phospho-D-ribosyl)imidazole-4-carboxamido]succinate + ADP + Phosphate  (cytosol)
   Genes: GENE4067067

39. orotate_phosphoribosyltransferase (ORPRT), EC 2.4.2.10
   Orotidine 5'-phosphate + Diphosphate ⇌ Orotate + 5-Phospho-alpha-D-ribose 1-diphosphate  (cytosol)
   Genes: GENE4067309

40. dihydroorotate_oxidase (DHRO), EC 1.3.99.11
   (S)-Dihydroorotate + O2 ⇌ Hydrogen peroxide + Orotate  (cytosol)

41. ATP:AMP_phosphotransferase (ATAM), EC 2.7.4.3
   AMP + ATP → 2 ADP  (cytosol)
   Genes: GENE4067566 or GENE4066778 or GENE4064600 or GENE4067628 or GENE4063919 or GENE4067628 or GENE4066778 or GENE4067566 or GENE4064600

42. ATP:AMP phosphotransferase, chloroplast (ATAMh), EC 2.7.4.3
   AMP + ATP → 2 ADP  (chloroplast)
   Genes: GENE4066778 or GENE4067566 or GENE4064600 or GENE4063919 or GENE4067628 or GENE4066778 or GENE4067566 or GENE4064600

43. ATP:dAMP_phosphotransferase (ATDAM), EC 2.7.4.11, 2.7.4.13, 2.7.4.3
   ATP + dAMP → ADP + dADP  (cytosol)
   Genes: GENE4067566 or GENE4066778 or GENE4064600 or GENE4067628 or GENE4063919 or GENE4067628 or GENE4066778 or GENE4067566 or GENE4064600

44. UMP kinase (dATP) (UMPK5)
   dADP + UDP → dATP + UMP  (cytosol)
   Genes: GENE4064600

45. Cytidylate kinase (dCMP,dATP) (CYTK13)
   dATP + dCMP → dADP + dCDP  (cytosol)
   Genes: GENE4064600

46. Cytidylate kinase (dCMP,dGTP) (CYTK11)
   dCDP + dGDP → dCMP + dGTP  (cytosol)
   Genes: GENE4064600

47. dCMP_aminohydrolase (DCMAH), EC 3.5.4.12
   dCMP + H2O → dUMP + Ammonium  (cytosol)
   Genes: GENE4063665 or GENE4063665

48. dTMP_kinase (DTMPK), EC 2.7.4.12, 2.7.4.13, 2.7.4.9
   ATP + dUMP → ADP + dUDP  (cytosol)
   Genes: GENE4067020 or GENE4067020

49. Cytidylate kinase (CMP,dGTP) (CYTK10)
   CMP + dGTP → CDP + dGDP  (cytosol)
   Genes: GENE4064600

50. 2'-Deoxycytidine diphosphate:oxidized-thioredoxin 2'-oxidoreductase (DCDT), EC 1.17.4.1
   CDP + Reduced thioredoxin → dCDP + H2O + Oxidized thioredoxin  (cytosol)
   Genes: GENE4063469 and (GENE4066668 or GENE4063401 or GENE4066668 or GENE4063401) and (GENE4066850 or GENE4066850)

51. thioredoxin-disulfide reductase, cytosol (TDSR), EC 1.6.4.5, 1.8.1.9
   NADPH + Oxidized thioredoxin → NADP+ + Reduced thioredoxin  (cytosol)
   Genes: (GENE4066850 or GENE4066850) and (GENE4065200 or GENE4062721 or GENE4066856 or GENE4067653 or GENE4067934 or GENE4068227 or GENE4067934 or GENE4068227)

52. 2'-Deoxyadenosine 5'-diphosphate:oxidized-thioredoxin 2'-oxidoreductase (DAOTO), EC 1.17.4.1
   ADP + Reduced thioredoxin → dADP + H2O + Oxidized thioredoxin  (cytosol)
   Genes: GENE4063469 and (GENE4066668 or GENE4063401 or GENE4066668 or GENE4063401) and (GENE4066850 or GENE4066850)

53. 2'-Deoxyguanosine 5'-diphosphate:oxidized-thioredoxin 2'-oxidoreductase (DGOTO), EC 1.17.4.1
   GDP + Reduced thioredoxin → dGDP + H2O + Oxidized thioredoxin  (cytosol)
   Genes: GENE4063469 and (GENE4066668 or GENE4063401 or GENE4066668 or GENE4063401) and (GENE4066850 or GENE4066850)

54. 2'-Deoxyguanosine 5'-triphosphate:oxydized-thioredoxin 2'-oxidoreductase (DGTTO), EC 1.17.4.2
   GTP + Reduced thioredoxin → dGTP + H2O + Oxidized thioredoxin  (cytosol)

55. ribonucleoside-triphosphate_reductase (RNTR), EC 1.17.4.2
   ATP + Reduced thioredoxin → dATP + H2O + Oxidized thioredoxin  (cytosol)

56. 2'-Deoxycytidine 5'-triphosphate:oxydized-thioredoxin 2'-oxidoreductase (DCTT), EC 1.17.4.2
   CTP + Reduced thioredoxin → dCTP + H2O + Oxidized thioredoxin  (cytosol)

57. 2'-Deoxyuridine 5'-diphosphate:oxidized-thioredoxin 2'-oxidoreductase (DUDT), EC 1.17.4.1
   Reduced thioredoxin + UDP → dUDP + H2O + Oxidized thioredoxin  (cytosol)
   Genes: GENE4063469 and (GENE4066668 or GENE4063401 or GENE4066668 or GENE4063401) and (GENE4066850 or GENE4066850)

58. 2'-Deoxyuridine 5'-triphosphate:oxydized-thioredoxin 2'-oxidoreductase (DUTT), EC 1.17.4.2
   Reduced thioredoxin + UTP → dUTP + H2O + Oxidized thioredoxin  (cytosol)

59. dUTP_nucleotidohydrolase (DUTNH), EC 3.6.1.-, 3.6.1.23, 3.6.1.9
   dUTP + H2O → dUMP + Diphosphate  (cytosol)
   Genes: GENE4063456 or GENE4062275

60. Cytidylate kinase (CMP,UTP) (CYTK7)
   CDP + UDP → CMP + UTP  (cytosol)
   Genes: GENE4064600

61. UTP:L-glutamine amido-ligase (ADP-forming) (UTGAL), EC 6.3.4.2
   ATP + L-Glutamine + H2O + UTP → ADP + CTP + L-Glutamate + Phosphate  (cytosol)
   Genes: GENE4064402

62. UMP kinase (GTP) (UMPK4)
   GTP + UMP → GDP + UDP  (cytosol)
   Genes: GENE4064600

63. ATP:dAMP phosphotransferase, chloroplast (ATDAMh), EC 2.7.4.11, 2.7.4.13, 2.7.4.3
   ATP + dAMP → ADP + dADP  (chloroplast)
   Genes: GENE4066778 or GENE4067566 or GENE4064600 or GENE4063919 or GENE4067628 or GENE4066778 or GENE4067566 or GENE4064600

64. ATP:dAMP phosphotransferase, mitochondria (ATDAMm), EC 2.7.4.11, 2.7.4.13, 2.7.4.3
   ATP + dAMP → ADP + dADP  (mitochondrion)
   Genes: GENE4063919 or GENE4067628 or GENE4066778 or GENE4067566 or GENE4064600

65. ATP:IDP phosphotransferase, mitochondria (ATIDm), EC 2.7.4.6
   ATP + IDP → ADP + ITP  (mitochondrion)
   Genes: GENE4067171 or GENE4065673 or GENE4065762

66. 2'-Deoxyadenosine 5'-monophosphate phosphohydrolase (DAMPH), EC 3.1.3.5, 3.1.3.89
   dAMP + H2O ⇌ Deoxyadenosine + Phosphate  (cytosol)
   Genes: GENE4063844 or GENE4067780 or GENE4067780 or GENE4063844

67. ATP:GTP_3'-diphosphotransferase (GTPDPK), EC 2.7.6.5
   ATP + GTP → AMP + Guanosine 3'-diphosphate 5'-triphosphate  (cytosol)
   Genes: GENE4062424 or GENE4065144 or GENE4065265 or GENE4065265 or GENE4065144

68. Guanosine 3'-diphosphate 5'-triphosphate 5'-phosphohydrolase (GDTP), EC 3.6.1.11, 3.6.1.40
   Guanosine 3'-diphosphate 5'-triphosphate + H2O → Phosphate + Guanosine 3',5'-bis(diphosphate)  (cytosol)
   Genes: GENE4066888

69. guanosine-3',5'-bis(diphosphate)_3'-diphosphatase (GBDP), EC 3.1.7.2
   H2O + Guanosine 3',5'-bis(diphosphate) → GDP + Diphosphate  (cytosol)
   Genes: GENE4062424 or GENE4065144 or GENE4065265 or GENE4065265 or GENE4065144

70. IDP-apyrase (IDPA), EC 3.6.1.5, 3.6.1.6, 3.6.1.64
   H2O + IDP → IMP + Phosphate  (cytosol)
   Genes: GENE4062890 or GENE4062890 or NF

71. IMP dehydrogenase, mitochondria (IMPDm), EC 1.1.1.205
   H2O + IMP + NAD+ → NADH + Xanthosine 5'-phosphate  (mitochondrion)
   Genes: GENE4063300

72. GMP synthase (glutamine-hydrolysing), mitochondria (GMPS(glu)m)
   ATP + L-Glutamine + H2O + Xanthosine 5'-phosphate → AMP + L-Glutamate + GMP + Diphosphate  (mitochondrion)
   Genes: GENE4063673

73. GMP synthase, mitochondria (GMPSm), EC 6.3.5.2
   ATP + Ammonium + Xanthosine 5'-phosphate → AMP + GMP + Diphosphate  (mitochondrion)
   Genes: GENE4063673

74. Inosine 5'-triphosphate pyrophosphohydrolase (ITPP), EC 3.6.1.-, 3.6.1.8, 3.6.1.9
   H2O + ITP → IMP + Diphosphate  (cytosol)
   Genes: GENE4063456 or GENE4063456

75. nucleoside-triphosphate diphosphatase (XTP) (NTPD), EC 3.6.1.-, 3.6.1.66
   H2O + XTP → Diphosphate + Xanthosine 5'-phosphate  (cytosol)
   Genes: GENE4063456

76. phosphoribosylamine---glycine ligase, chloroplast (PPRGLh), EC 6.3.4.13
   ATP + Glycine + 5-Phospho-beta-D-ribosylamine → ADP + N1-(5-Phospho-D-ribosyl)glycinamide + Phosphate  (chloroplast)
   Genes: GENE4065909 or GENE4065909

77. phosphoribosylformylglycinamidine synthase, chloroplast (PRFGSh), EC 6.3.5.3
   ATP + N2-Formyl-N1-(5-phospho-D-ribosyl)glycinamide + L-Glutamine + H2O → ADP + 2-(Formamido)-N1-(5-phospho-D-ribosyl)acetamidine + L-Glutamate + Phosphate  (chloroplast)
   Genes: GENE4066200

78. phosphoribosylformylglycinamidine cyclo-ligase, chloroplast (PRFGCLh), EC 6.3.3.1
   ATP + 2-(Formamido)-N1-(5-phospho-D-ribosyl)acetamidine → ADP + 5-amino-1-(5-phospho-D-ribosyl)imidazole + Phosphate  (chloroplast)
   Genes: GENE4068263

79. phosphoribosylaminoimidazole carboxylase, chloroplast (PRAICh), EC 4.1.1.21
   5-amino-1-(5-phospho-D-ribosyl)imidazole + CO2 ⇌ 5-amino-1-(5-phospho-D-ribosyl)imidazole-4-carboxylate  (chloroplast)
   Genes: GENE4067423

80. phosphoribosylaminoimidazolesuccinocarboxamide synthase, chloroplast (PRAISh), EC 6.3.2.6
   5-amino-1-(5-phospho-D-ribosyl)imidazole-4-carboxylate + L-Aspartate + ATP → (S)-2-[5-Amino-1-(5-phospho-D-ribosyl)imidazole-4-carboxamido]succinate + ADP + Phosphate  (chloroplast)
   Genes: GENE4067067

81. urate_oxidase (URO), EC 1.7.3.3
   H2O + O2 + Urate → 5-Hydroxyisourate + Hydrogen peroxide  (mitochondrion)
   Genes: GENE4065942

82. hydroxyisourate_hydrolase (HIUH), EC 3.5.2.17
   5-Hydroxyisourate + H2O → 5-Hydroxy-2-oxo-4-ureido-2,5-dihydro-1H-imidazole-5-carboxylate  (mitochondrion)
   Genes: GENE4064756 or GENE4064758

83. allantoin_synthetase (ATS)
   5-Hydroxy-2-oxo-4-ureido-2,5-dihydro-1H-imidazole-5-carboxylate → Allantoin + CO2  (mitochondrion)

84. (S)(+)-allantoin_amidohydrolase (ATNAH), EC 3.5.2.5
   Allantoin + H2O → Allantoate  (mitochondrion)
   Genes: GENE4067571 or GENE4068839

85. allantoate_amidinohydrolase (ATAH), EC 3.5.3.4
   Allantoate + H2O ⇌ (-)-Ureidoglycolate + Urea  (mitochondrion)

86. ureidoglycine_aminohydrolase (UGAH), EC 3.5.3.9
   H2O + Ureidoglycine ⇌ Ammonium + (-)-Ureidoglycolate  (mitochondrion)
   Genes: GENE4067451

87. allantoate amidinohydrolase (decarboxylating) (ATAH(co2))
   Allantoate + H2O → CO2 + Ammonium + Ureidoglycine  (mitochondrion) Closed in the default model.

88. ATP:CDP phosphotransferase, mitochondria (ATCDm), EC 2.7.4.6
   ATP + CDP → ADP + CTP  (mitochondrion)
   Genes: GENE4067171 or GENE4065673 or GENE4065762

89. ATP:dTDP_phosphotransferase (ATDTD), EC 2.7.4.6
   ATP + dTDP → ADP + dTTP  (cytosol)
   Genes: NF or GENE4067171 or GENE4065673 or GENE4065762 or GENE4067171 or GENE4065673 or GENE4065762 or GENE4065762 or GENE4067171 or GENE4065673 or GENE4065762

90. ATP:dUDP phosphotransferase, mitochondria (ATDUDm), EC 2.7.4.6
   ATP + dUDP → ADP + dUTP  (mitochondrion)
   Genes: GENE4067171 or GENE4065673 or GENE4065762

91. ATP:UDP phosphotransferase, mitochondria (ATUDm), EC 2.7.4.6
   ATP + UDP → ADP + UTP  (mitochondrion)
   Genes: GENE4067171 or GENE4065673 or GENE4065762

92. Cytidine_ribohydrolase (CYRH), EC 3.2.2.3, 3.2.2.8
   Cytidine + H2O → Cytosine + D-Ribose  (cytosol)
   Genes: GENE4063430 or GENE4063430

93. cytosine_deaminase (CSDA), EC 3.5.4.1
   Cytosine + H2O → Ammonium + Uracil  (cytosol)
   Genes: GENE4063916

94. Deoxycytidine_aminohydrolase (DCAH), EC 3.5.4.5
   Deoxycytidine + H2O → Deoxyuridine + Ammonium  (cytosol)
   Genes: GENE4066937

95. hydrogen-carbonate:L-glutamine_amido-ligase (HCGAL), EC 6.3.5.5
   2 ATP + L-Glutamine + H2O + Bicarbonate → 2 ADP + Carbamoyl phosphate + L-Glutamate + Phosphate  (cytosol)
   Genes: GENE4066918 and GENE4068681

96. aspartate carbamoyltransferase, cytosol (ASPCT), EC 2.1.3.2
   L-Aspartate + Carbamoyl phosphate → N-Carbamoyl-L-aspartate + Phosphate  (cytosol)
   Genes: GENE4063775 or GENE4067903

97. hydrogen-carbonate:L-glutamine amido-ligase, mitochondria (HCGALm), EC 6.3.5.5
   2 ATP + L-Glutamine + H2O + Bicarbonate → 2 ADP + Carbamoyl phosphate + L-Glutamate + Phosphate  (mitochondrion)
   Genes: GENE4066918 and GENE4068681

98. aspartate carbamoyltransferase, mitochondria (ASPCTm), EC 2.1.3.2
   L-Aspartate + Carbamoyl phosphate → N-Carbamoyl-L-aspartate + Phosphate  (mitochondrion)
   Genes: GENE4063775 or GENE4067903

99. dihydroorotase (DHR), EC 3.5.2.3
   N-Carbamoyl-L-aspartate ⇌ (S)-Dihydroorotate + H2O  (mitochondrion)
   Genes: GENE4068885

100. dihydroorotate oxidase, mitochondria (DHROm), EC 1.3.99.11
   (S)-Dihydroorotate + O2 ⇌ Hydrogen peroxide + Orotate  (mitochondrion)
   Genes: GENE4068465 or NF

101. orotidine-5'-phosphate_decarboxylase (ORPDC), EC 4.1.1.23
   Orotidine 5'-phosphate → CO2 + UMP  (cytosol)
   Genes: GENE4067309

102. thioredoxin-disulfide reductase, chloroplast (TDSRh), EC 1.6.4.5, 1.8.1.9
   NADPH + Oxidized thioredoxin → NADP+ + Reduced thioredoxin  (chloroplast)
   Genes: (GENE4065200 or GENE4062721 or GENE4066856 or GENE4067653 or GENE4067934 or GENE4068227 or GENE4067934 or GENE4068227 or GENE4068227 or GENE4067934) and (GENE4066850 or GENE4065329 or GENE4071940 or GENE4066143 or GENE4068227 or GENE4067934)

103. UDP-glucose_glucophosphohydrolase (UDPGP), EC 3.6.1.45, 3.6.1.8, 3.6.1.9
   H2O + UDP-glucose → D-Glucose 1-phosphate + UMP  (cytosol)
   Genes: GENE4066305 or GENE4068486

104. uridine_phosphorylase (upCv)
   Phosphate + Uridine → alpha-D-Ribose 1-phosphate + Uracil  (cytosol)

105. Thymidine_phosphorylase (TMDPP), EC 2.4.2.2, 2.4.2.4
   Phosphate + Thymidine ⇌ 2-Deoxy-D-ribose 1-phosphate + Thymine  (cytosol)

106. Dihydrothymin dehydrogenase (NADP) (DURAD2), EC 1.3.1.2
   5,6-Dihydrothymine + NADP+ ⇌ NADPH + Thymine  (cytosol)

107. Dihydropyrimidinase_(dihydrothymine) (DHPM2), EC 3.5.2.2
   5,6-Dihydrothymine + H2O → 3-Ureidoisobutyrate  (cytosol)

108. Beta-ureidopropionase (D-3-amino-isobutanoate forming) (BUP2)
   3-Ureidoisobutyrate + H2O → D-3-Amino-isobutanoate + CO2 + Ammonium  (cytosol)
   Genes: GENE4067669

109. D-3-Amino-isobutanoate:pyruvate aminotransferase, mitochondrial (D3AIBTm2)
   D-3-Amino-isobutanoate + Pyruvate ⇌ L-Alanine + (S)-Methylmalonate semialdehyde  (mitochondrion)

110. Dihydrouracil dehydrogenase (NADP) (DURAD), EC 1.3.1.2
   5,6-dihydrouracil + NADP+ → NADPH + Uracil  (cytosol) Closed in the default model.

111. Cytidylate kinase (dCMP,dCTP),nuclear (CYTK12n)
   dCMP + dCTP → 2 dCDP  (nucleus)
   Genes: GENE4064600

112. Cytidylate kinase (dCMP,dATP),nuclear (CYTK13n)
   dATP + dCMP → dADP + dCDP  (nucleus)
   Genes: GENE4064600

113. Cytidylate kinase (dCMP),nuclear (CYTK2n), EC 2.7.4.13, 2.7.4.14, 2.7.4.25
   ATP + dCMP → adp + dCDP  (nucleus)
   Genes: GENE4064600

114. Cytidylate kinase (CMP,CTP),nuclear (CYTK6n)
   cmp + CTP → 2 CDP  (nucleus)
   Genes: GENE4064600

115. Cytidylate kinase (CMP,UTP),nuclear (CYTK7n)
   cmp + UTP → CDP + UDP  (nucleus)
   Genes: GENE4064600

116. Cytidylate kinase (CMP,dATP),nuclear (CYTK8n)
   cmp + dATP → CDP + dADP  (nucleus)
   Genes: GENE4064600

117. UMP kinase (GTP),nuclear (UMPK4n)
   GTP + ump → GDP + UDP  (nucleus)
   Genes: GENE4064600

118. UMP kinase (dCTP),nuclear (UMPK6n)
   dCTP + ump → dCDP + UDP  (nucleus)
   Genes: GENE4064600

119. UMP kinase (dGTP),nuclear (UMPK7n)
   dGTP + ump → dGDP + UDP  (nucleus)
   Genes: GENE4064600

120. UMP kinase nuclear (UMPKn), EC 2.7.4.14, 2.7.4.22, 2.7.4.4
   ATP + ump → adp + UDP  (nucleus)
   Genes: GENE4064600

121. Cytidylate kinase (CMP,dGTP),nuclear (CYTK10n)
   cmp + dGTP → CDP + dGDP  (nucleus)
   Genes: GENE4064600

122. Cytidylate kinase (dCMP,dGTP),nuclear (CYTK11n)
   dCMP + dGTP → dCDP + dGDP  (nucleus)
   Genes: GENE4064600

123. Cytidylate kinase (dCMP,CTP),nuclear (CYTK14n)
   dCMP + UTP → dCDP + UDP  (nucleus)
   Genes: GENE4064600

124. Cytidylate kinase (CMP),nuclear (CYTK1n), EC 2.7.4.14, 2.7.4.25
   ATP + cmp → adp + CDP  (nucleus)
   Genes: GENE4064600

125. Cytidylate kinase (dCMP,CTP),nuclear (CYTK3n)
   CTP + dCMP → CDP + dCDP  (nucleus)
   Genes: GENE4064600

126. Cytidylate kinase (dCMP,GTP),nuclear (CYTK4n)
   dCMP + GTP → dCDP + GDP  (nucleus)
   Genes: GENE4064600

127. Cytidylate kinase (CMP,dCTP),nuclear (CYTK9n)
   cmp + dCTP → CDP + dCDP  (nucleus)
   Genes: GENE4064600

128. UMP kinase (CTP),nuclear (UMPK2n)
   CTP + ump → CDP + UDP  (nucleus)
   Genes: GENE4064600

129. UMP kinase (UTP),nuclear (UMPK3n)
   ump + UTP → 2 UDP  (nucleus)
   Genes: GENE4064600

130. UMP kinase (dATP),nuclear (UMPK5n)
   dATP + ump → dADP + UDP  (nucleus)
   Genes: GENE4064600

131. sulfate_adenylyltransferase (SUAT), EC 2.7.7.4
   ATP + 2 H+ + Sulfate → Adenosine 5'-phosphosulfate + Diphosphate  (cytosol)
   Genes: GENE4064230 or GENE4064230

132. APS:ATP_adenylyltransferase (apatt)
   Adenosine 5'-phosphosulfate + ATP → ap4a + 2 H+ + Sulfate  (cytosol)
   Genes: GENE4068727